One subsystem of Results_151006_Aerobic_0.25_iMM904_NADcorrected_1127_FTHFLm_g_m_n_c (tlawrence3/Tasmanian-Devil), a genome-scale metabolic model of Saccharomyces cerevisiae S288C: 3 reactions and 3 genes.
The model file names no subsystems; reactions are grouped by the subsystem or pathway that their identifiers have in BiGG, VMH, KEGG or MetaCyc, so a group may be only a fragment of its pathway.

1. Mannose 1 phosphate guanylyltransferase, EC 2.7.7.13
   GMP + D Mannose 1 phosphate -> GDP D mannose  (cytosol)
   Genes: PSA1

2. D sorbitol reductase, EC 1.1.1.19, 1.1.1.2, 1.1.1.21
   D_Glucose -> D_Sorbitol  (cytosol)
   Genes: GRE3

3. D sorbitol dehydrogenase  D fructose producing, EC 1.1.1.14, 1.1.1.15
   D_Sorbitol -> D_Fructose  (cytosol)
   Genes: SOR1

Genes: PSA1, SOR1, GRE3

Subsystem: Fructose and mannose metabolism